One subsystem of Model Exported from COBRA Toolbox (hongzhonglu/yeast_GEM_multi_omics_analysis), a genome-scale metabolic model of Saccharomyces cerevisiae S288C: 188 reactions (part 1 of 2).

reaction | equation | compartment | EC | gene rule | PMID
inositol-P-ceramide B' (C24) [Golgi] SLIME rxn | inositol-P-ceramide B' (C24) => 0.910264 inositol-P-ceramide backbone + 0.284483 C18:0 chain + 0.368644 C24:0 chain | cytoplasm | - | - | -
lipid chain pseudoreaction | 0.00808584 C16:0 chain + 0.0237302 C16:1 chain + 0.00226632 C18:0 chain + 0.00870664 C18:1 chain => lipid chain | cytoplasm | - | - | -
inositol-P-ceramide B' (C26) [Golgi] SLIME rxn | inositol-P-ceramide B' (C26) => 0.938317 inositol-P-ceramide backbone + 0.284483 C18:0 chain + 0.396698 C26:0 chain | cytoplasm | - | - | -
inositol-P-ceramide C (C24) [Golgi] SLIME rxn | inositol-P-ceramide C (C24) => 0.926263 inositol-P-ceramide backbone + 0.284483 C18:0 chain + 0.368644 C24:0 chain | cytoplasm | - | - | -
inositol-P-ceramide C (C26) [Golgi] SLIME rxn | inositol-P-ceramide C (C26) => 0.954317 inositol-P-ceramide backbone + 0.284483 C18:0 chain + 0.396698 C26:0 chain | cytoplasm | - | - | -
inositol-P-ceramide A (C24) [Golgi] SLIME rxn | inositol-P-ceramide A (C24) => 0.894264 inositol-P-ceramide backbone + 0.284483 C18:0 chain + 0.368644 C24:0 chain | cytoplasm | - | - | -
inositol-P-ceramide A (C26) [Golgi] SLIME rxn | inositol-P-ceramide A (C26) => 0.922318 inositol-P-ceramide backbone + 0.284483 C18:0 chain + 0.396698 C26:0 chain | cytoplasm | - | - | -
inositol-P-ceramide B (C24) [Golgi] SLIME rxn | inositol-P-ceramide B (C24) => 0.910264 inositol-P-ceramide backbone + 0.284483 C18:0 chain + 0.368644 C24:0 chain | cytoplasm | - | - | -
inositol-P-ceramide B (C26) [Golgi] SLIME rxn | inositol-P-ceramide B (C26) => 0.938317 inositol-P-ceramide backbone + 0.284483 C18:0 chain + 0.396698 C26:0 chain | cytoplasm | - | - | -
inositol-P-ceramide D (C24) [Golgi] SLIME rxn | inositol-P-ceramide D (C24) => 0.942262 inositol-P-ceramide backbone + 0.284483 C18:0 chain + 0.368644 C24:0 chain | cytoplasm | - | - | -
inositol-P-ceramide D (C26) [Golgi] SLIME rxn | inositol-P-ceramide D (C26) => 0.970316 inositol-P-ceramide backbone + 0.284483 C18:0 chain + 0.396698 C26:0 chain | cytoplasm | - | - | -
inositol phosphomannosylinositol phosphoceramide A (C24) [Golgi] SLIME rxn | inositol phosphomannosylinositol phosphoceramide A (C24) => 1.29853 inositol phosphomannosylinositol phosphoceramide backbone + 0.284483 C18:0 chain + 0.368644 C24:0 chain | cytoplasm | - | - | -
inositol phosphomannosylinositol phosphoceramide A (C26) [Golgi] SLIME rxn | inositol phosphomannosylinositol phosphoceramide A (C26) => 1.32658 inositol phosphomannosylinositol phosphoceramide backbone + 0.284483 C18:0 chain + 0.396698 C26:0 chain | cytoplasm | - | - | -
inositol phosphomannosylinositol phosphoceramide B' (C24) [Golgi] SLIME rxn | inositol phosphomannosylinositol phosphoceramide B' (C24) => 1.31453 inositol phosphomannosylinositol phosphoceramide backbone + 0.284483 C18:0 chain + 0.368644 C24:0 chain | cytoplasm | - | - | -
inositol phosphomannosylinositol phosphoceramide B' (C26) [Golgi] SLIME rxn | inositol phosphomannosylinositol phosphoceramide B' (C26) => 1.34258 inositol phosphomannosylinositol phosphoceramide backbone + 0.284483 C18:0 chain + 0.396698 C26:0 chain | cytoplasm | - | - | -
inositol phosphomannosylinositol phosphoceramide B (C24) [Golgi] SLIME rxn | inositol phosphomannosylinositol phosphoceramide B (C24) => 1.31453 inositol phosphomannosylinositol phosphoceramide backbone + 0.284483 C18:0 chain + 0.368644 C24:0 chain | cytoplasm | - | - | -
inositol phosphomannosylinositol phosphoceramide B (C26) [Golgi] SLIME rxn | inositol phosphomannosylinositol phosphoceramide B (C26) => 1.34258 inositol phosphomannosylinositol phosphoceramide backbone + 0.284483 C18:0 chain + 0.396698 C26:0 chain | cytoplasm | - | - | -
inositol phosphomannosylinositol phosphoceramide C (C24) [Golgi] SLIME rxn | inositol phosphomannosylinositol phosphoceramide C (C24) => 1.33053 inositol phosphomannosylinositol phosphoceramide backbone + 0.284483 C18:0 chain + 0.368644 C24:0 chain | cytoplasm | - | - | -
inositol phosphomannosylinositol phosphoceramide C (C26) [Golgi] SLIME rxn | inositol phosphomannosylinositol phosphoceramide C (C26) => 1.35858 inositol phosphomannosylinositol phosphoceramide backbone + 0.284483 C18:0 chain + 0.396698 C26:0 chain | cytoplasm | - | - | -
inositol phosphomannosylinositol phosphoceramide D (C24) [Golgi] SLIME rxn | inositol phosphomannosylinositol phosphoceramide D (C24) => 1.34653 inositol phosphomannosylinositol phosphoceramide backbone + 0.284483 C18:0 chain + 0.368644 C24:0 chain | cytoplasm | - | - | -
inositol phosphomannosylinositol phosphoceramide D (C26) [Golgi] SLIME rxn | inositol phosphomannosylinositol phosphoceramide D (C26) => 1.37458 inositol phosphomannosylinositol phosphoceramide backbone + 0.284483 C18:0 chain + 0.396698 C26:0 chain | cytoplasm | - | - | -
mannosylinositol phosphorylceramide B' (C24) [Golgi] SLIME rxn | mannosylinositol phosphorylceramide B' (C24) => 1.07241 mannosylinositol phosphorylceramide backbone + 0.284483 C18:0 chain + 0.368644 C24:0 chain | cytoplasm | - | - | -
mannosylinositol phosphorylceramide B' (C26) [Golgi] SLIME rxn | mannosylinositol phosphorylceramide B' (C26) => 1.10046 mannosylinositol phosphorylceramide backbone + 0.284483 C18:0 chain + 0.396698 C26:0 chain | cytoplasm | - | - | -
mannosylinositol phosphorylceramide C (C24) [Golgi] SLIME rxn | mannosylinositol phosphorylceramide C (C24) => 1.08841 mannosylinositol phosphorylceramide backbone + 0.284483 C18:0 chain + 0.368644 C24:0 chain | cytoplasm | - | - | -
mannosylinositol phosphorylceramide C (C26) [Golgi] SLIME rxn | mannosylinositol phosphorylceramide C (C26) => 1.11646 mannosylinositol phosphorylceramide backbone + 0.284483 C18:0 chain + 0.396698 C26:0 chain | cytoplasm | - | - | -
mannosylinositol phosphorylceramide A (C24) [Golgi] SLIME rxn | mannosylinositol phosphorylceramide A (C24) => 1.05641 mannosylinositol phosphorylceramide backbone + 0.284483 C18:0 chain + 0.368644 C24:0 chain | cytoplasm | - | - | -
mannosylinositol phosphorylceramide A (C26) [Golgi] SLIME rxn | mannosylinositol phosphorylceramide A (C26) => 1.08446 mannosylinositol phosphorylceramide backbone + 0.284483 C18:0 chain + 0.396698 C26:0 chain | cytoplasm | - | - | -
mannosylinositol phosphorylceramide B (C24) [Golgi] SLIME rxn | mannosylinositol phosphorylceramide B (C24) => 1.07241 mannosylinositol phosphorylceramide backbone + 0.284483 C18:0 chain + 0.368644 C24:0 chain | cytoplasm | - | - | -
mannosylinositol phosphorylceramide B (C26) [Golgi] SLIME rxn | mannosylinositol phosphorylceramide B (C26) => 1.10046 mannosylinositol phosphorylceramide backbone + 0.284483 C18:0 chain + 0.396698 C26:0 chain | cytoplasm | - | - | -
mannosylinositol phosphorylceramide D (C24) [Golgi] SLIME rxn | mannosylinositol phosphorylceramide D (C24) => 1.1044 mannosylinositol phosphorylceramide backbone + 0.284483 C18:0 chain + 0.368644 C24:0 chain | cytoplasm | - | - | -
mannosylinositol phosphorylceramide D (C26) [Golgi] SLIME rxn | mannosylinositol phosphorylceramide D (C26) => 1.13246 mannosylinositol phosphorylceramide backbone + 0.284483 C18:0 chain + 0.396698 C26:0 chain | cytoplasm | - | - | -
1-phosphatidyl-1D-myo-inositol (1-16:0, 2-16:1) [cytoplasm] SLIME rxn | 1-phosphatidyl-1D-myo-inositol (1-16:0, 2-16:1) => 0.809028 1-phosphatidyl-1D-myo-inositol backbone + 0.256429 C16:0 chain + 0.254413 C16:1 chain | cytoplasm | - | - | -
lipid backbone pseudoreaction | 0.0069103 1-phosphatidyl-1D-myo-inositol backbone + 0.0265829 ergosterol + 0.0068058 ergosterol ester backbone + 0.0014801 fatty acid backbone + 0.0059508 phosphatidyl-L-serine backbone + 0.025783 phosphatidylcholine backbone + 0.0069293 phosphatidylethanolamine backbone + 0.0068571 triglyceride backbone => lipid backbone | cytoplasm | - | - | -
1-phosphatidyl-1D-myo-inositol (1-16:1, 2-16:1) [cytoplasm] SLIME rxn | 1-phosphatidyl-1D-myo-inositol (1-16:1, 2-16:1) => 0.807012 1-phosphatidyl-1D-myo-inositol backbone + 0.508826 C16:1 chain | cytoplasm | - | - | -
1-phosphatidyl-1D-myo-inositol (1-18:0, 2-16:1) [cytoplasm] SLIME rxn | 1-phosphatidyl-1D-myo-inositol (1-18:0, 2-16:1) => 0.837082 1-phosphatidyl-1D-myo-inositol backbone + 0.254413 C16:1 chain + 0.284483 C18:0 chain | cytoplasm | - | - | -
1-phosphatidyl-1D-myo-inositol (1-18:1, 2-16:1) [cytoplasm] SLIME rxn | 1-phosphatidyl-1D-myo-inositol (1-18:1, 2-16:1) => 0.835066 1-phosphatidyl-1D-myo-inositol backbone + 0.254413 C16:1 chain + 0.282467 C18:1 chain | cytoplasm | - | - | -
1-phosphatidyl-1D-myo-inositol (1-16:0, 2-18:1) [cytoplasm] SLIME rxn | 1-phosphatidyl-1D-myo-inositol (1-16:0, 2-18:1) => 0.837082 1-phosphatidyl-1D-myo-inositol backbone + 0.256429 C16:0 chain + 0.282467 C18:1 chain | cytoplasm | - | - | -
1-phosphatidyl-1D-myo-inositol (1-16:1, 2-18:1) [cytoplasm] SLIME rxn | 1-phosphatidyl-1D-myo-inositol (1-16:1, 2-18:1) => 0.835066 1-phosphatidyl-1D-myo-inositol backbone + 0.254413 C16:1 chain + 0.282467 C18:1 chain | cytoplasm | - | - | -
1-phosphatidyl-1D-myo-inositol (1-18:0, 2-18:1) [cytoplasm] SLIME rxn | 1-phosphatidyl-1D-myo-inositol (1-18:0, 2-18:1) => 0.865136 1-phosphatidyl-1D-myo-inositol backbone + 0.284483 C18:0 chain + 0.282467 C18:1 chain | cytoplasm | - | - | -
1-phosphatidyl-1D-myo-inositol (1-18:1, 2-18:1) [cytoplasm] SLIME rxn | 1-phosphatidyl-1D-myo-inositol (1-18:1, 2-18:1) => 0.86312 1-phosphatidyl-1D-myo-inositol backbone + 0.564934 C18:1 chain | cytoplasm | - | - | -
ergosteryl palmitoleate [endoplasmic reticulum membrane] SLIME rxn | ergosteryl palmitoleate => 0.633054 ergosterol ester backbone + 0.254413 C16:1 chain | cytoplasm | - | - | -
ergosteryl oleate [endoplasmic reticulum membrane] SLIME rxn | ergosteryl oleate => 0.661108 ergosterol ester backbone + 0.282467 C18:1 chain | cytoplasm | - | - | -
palmitate [cytoplasm] SLIME rxn | palmitate => 0.255421 fatty acid backbone + 0.256429 C16:0 chain | cytoplasm | - | - | -
palmitoleate [cytoplasm] SLIME rxn | palmitoleate => 0.253405 fatty acid backbone + 0.254413 C16:1 chain | cytoplasm | - | - | -
stearate [cytoplasm] SLIME rxn | stearate => 0.283475 fatty acid backbone + 0.284483 C18:0 chain | cytoplasm | - | - | -
oleate [cytoplasm] SLIME rxn | oleate => 0.281459 fatty acid backbone + 0.282467 C18:1 chain | cytoplasm | - | - | -
phosphatidyl-L-serine (1-16:0, 2-16:1) [endoplasmic reticulum membrane] SLIME rxn | phosphatidyl-L-serine (1-16:0, 2-16:1) => 0.733964 phosphatidyl-L-serine backbone + 0.256429 C16:0 chain + 0.254413 C16:1 chain | cytoplasm | - | - | -
phosphatidyl-L-serine (1-16:1, 2-16:1) [endoplasmic reticulum membrane] SLIME rxn | phosphatidyl-L-serine (1-16:1, 2-16:1) => 0.731948 phosphatidyl-L-serine backbone + 0.508826 C16:1 chain | cytoplasm | - | - | -
phosphatidyl-L-serine (1-18:0, 2-16:1) [endoplasmic reticulum membrane] SLIME rxn | phosphatidyl-L-serine (1-18:0, 2-16:1) => 0.762018 phosphatidyl-L-serine backbone + 0.254413 C16:1 chain + 0.284483 C18:0 chain | cytoplasm | - | - | -
phosphatidyl-L-serine (1-18:1, 2-16:1) [endoplasmic reticulum membrane] SLIME rxn | phosphatidyl-L-serine (1-18:1, 2-16:1) => 0.760002 phosphatidyl-L-serine backbone + 0.254413 C16:1 chain + 0.282467 C18:1 chain | cytoplasm | - | - | -
phosphatidyl-L-serine (1-16:0, 2-18:1) [endoplasmic reticulum membrane] SLIME rxn | phosphatidyl-L-serine (1-16:0, 2-18:1) => 0.762018 phosphatidyl-L-serine backbone + 0.256429 C16:0 chain + 0.282467 C18:1 chain | cytoplasm | - | - | -
phosphatidyl-L-serine (1-16:1, 2-18:1) [endoplasmic reticulum membrane] SLIME rxn | phosphatidyl-L-serine (1-16:1, 2-18:1) => 0.760002 phosphatidyl-L-serine backbone + 0.254413 C16:1 chain + 0.282467 C18:1 chain | cytoplasm | - | - | -
phosphatidyl-L-serine (1-18:0, 2-18:1) [endoplasmic reticulum membrane] SLIME rxn | phosphatidyl-L-serine (1-18:0, 2-18:1) => 0.790072 phosphatidyl-L-serine backbone + 0.284483 C18:0 chain + 0.282467 C18:1 chain | cytoplasm | - | - | -
phosphatidyl-L-serine (1-18:1, 2-18:1) [endoplasmic reticulum membrane] SLIME rxn | phosphatidyl-L-serine (1-18:1, 2-18:1) => 0.788056 phosphatidyl-L-serine backbone + 0.564934 C18:1 chain | cytoplasm | - | - | -
phosphatidylcholine (1-16:0, 2-16:1) [endoplasmic reticulum membrane] SLIME rxn | phosphatidylcholine (1-16:0, 2-16:1) => 0.732035 phosphatidylcholine backbone + 0.256429 C16:0 chain + 0.254413 C16:1 chain | cytoplasm | - | - | -
phosphatidylcholine (1-16:1, 2-16:1) [endoplasmic reticulum membrane] SLIME rxn | phosphatidylcholine (1-16:1, 2-16:1) => 0.730019 phosphatidylcholine backbone + 0.508826 C16:1 chain | cytoplasm | - | - | -
phosphatidylcholine (1-18:0, 2-16:1) [endoplasmic reticulum membrane] SLIME rxn | phosphatidylcholine (1-18:0, 2-16:1) => 0.744089 phosphatidylcholine backbone + 0.254413 C16:1 chain + 0.284483 C18:0 chain | cytoplasm | - | - | -
phosphatidylcholine (1-18:1, 2-16:1) [endoplasmic reticulum membrane] SLIME rxn | phosphatidylcholine (1-18:1, 2-16:1) => 0.742074 phosphatidylcholine backbone + 0.254413 C16:1 chain + 0.282467 C18:1 chain | cytoplasm | - | - | -
phosphatidylcholine (1-16:0, 2-18:1) [endoplasmic reticulum membrane] SLIME rxn | phosphatidylcholine (1-16:0, 2-18:1) => 0.760089 phosphatidylcholine backbone + 0.256429 C16:0 chain + 0.282467 C18:1 chain | cytoplasm | - | - | -
phosphatidylcholine (1-16:1, 2-18:1) [endoplasmic reticulum membrane] SLIME rxn | phosphatidylcholine (1-16:1, 2-18:1) => 0.758073 phosphatidylcholine backbone + 0.254413 C16:1 chain + 0.282467 C18:1 chain | cytoplasm | - | - | -
phosphatidylcholine (1-18:0, 2-18:1) [endoplasmic reticulum membrane] SLIME rxn | phosphatidylcholine (1-18:0, 2-18:1) => 0.772143 phosphatidylcholine backbone + 0.284483 C18:0 chain + 0.282467 C18:1 chain | cytoplasm | - | - | -
phosphatidylcholine (1-18:1, 2-18:1) [endoplasmic reticulum membrane] SLIME rxn | phosphatidylcholine (1-18:1, 2-18:1) => 0.770127 phosphatidylcholine backbone + 0.564934 C18:1 chain | cytoplasm | - | - | -
phosphatidylethanolamine (1-16:0, 2-16:1) [endoplasmic reticulum membrane] SLIME rxn | phosphatidylethanolamine (1-16:0, 2-16:1) => 0.689954 phosphatidylethanolamine backbone + 0.256429 C16:0 chain + 0.254413 C16:1 chain | cytoplasm | - | - | -
phosphatidylethanolamine (1-16:1, 2-16:1) [endoplasmic reticulum membrane] SLIME rxn | phosphatidylethanolamine (1-16:1, 2-16:1) => 0.687939 phosphatidylethanolamine backbone + 0.508826 C16:1 chain | cytoplasm | - | - | -
phosphatidylethanolamine (1-18:0, 2-16:1) [endoplasmic reticulum membrane] SLIME rxn | phosphatidylethanolamine (1-18:0, 2-16:1) => 0.718008 phosphatidylethanolamine backbone + 0.254413 C16:1 chain + 0.284483 C18:0 chain | cytoplasm | - | - | -
phosphatidylethanolamine (1-18:1, 2-16:1) [endoplasmic reticulum membrane] SLIME rxn | phosphatidylethanolamine (1-18:1, 2-16:1) => 0.715992 phosphatidylethanolamine backbone + 0.254413 C16:1 chain + 0.282467 C18:1 chain | cytoplasm | - | - | -
phosphatidylethanolamine (1-16:0, 2-18:1) [endoplasmic reticulum membrane] SLIME rxn | phosphatidylethanolamine (1-16:0, 2-18:1) => 0.718008 phosphatidylethanolamine backbone + 0.256429 C16:0 chain + 0.282467 C18:1 chain | cytoplasm | - | - | -
phosphatidylethanolamine (1-16:1, 2-18:1) [endoplasmic reticulum membrane] SLIME rxn | phosphatidylethanolamine (1-16:1, 2-18:1) => 0.715992 phosphatidylethanolamine backbone + 0.254413 C16:1 chain + 0.282467 C18:1 chain | cytoplasm | - | - | -
phosphatidylethanolamine (1-18:0, 2-18:1) [endoplasmic reticulum membrane] SLIME rxn | phosphatidylethanolamine (1-18:0, 2-18:1) => 0.746062 phosphatidylethanolamine backbone + 0.284483 C18:0 chain + 0.282467 C18:1 chain | cytoplasm | - | - | -
phosphatidylethanolamine (1-18:1, 2-18:1) [endoplasmic reticulum membrane] SLIME rxn | phosphatidylethanolamine (1-18:1, 2-18:1) => 0.744046 phosphatidylethanolamine backbone + 0.564934 C18:1 chain | cytoplasm | - | - | -
triglyceride (1-16:0, 2-16:1, 3-16:0) [endoplasmic reticulum membrane] SLIME rxn | triglyceride (1-16:0, 2-16:1, 3-16:0) => 0.80532 triglyceride backbone + 0.512858 C16:0 chain + 0.254413 C16:1 chain | cytoplasm | - | - | -
triglyceride (1-16:0, 2-18:1, 3-16:0) [endoplasmic reticulum membrane] SLIME rxn | triglyceride (1-16:0, 2-18:1, 3-16:0) => 0.833373 triglyceride backbone + 0.512858 C16:0 chain + 0.282467 C18:1 chain | cytoplasm | - | - | -
triglyceride (1-16:1, 2-16:1, 3-16:0) [endoplasmic reticulum membrane] SLIME rxn | triglyceride (1-16:1, 2-16:1, 3-16:0) => 0.803304 triglyceride backbone + 0.256429 C16:0 chain + 0.508826 C16:1 chain | cytoplasm | - | - | -
triglyceride (1-16:1, 2-18:1, 3-16:0) [endoplasmic reticulum membrane] SLIME rxn | triglyceride (1-16:1, 2-18:1, 3-16:0) => 0.831358 triglyceride backbone + 0.256429 C16:0 chain + 0.254413 C16:1 chain + 0.282467 C18:1 chain | cytoplasm | - | - | -
triglyceride (1-18:0, 2-16:1, 3-16:0) [endoplasmic reticulum membrane] SLIME rxn | triglyceride (1-18:0, 2-16:1, 3-16:0) => 0.833373 triglyceride backbone + 0.256429 C16:0 chain + 0.254413 C16:1 chain + 0.284483 C18:0 chain | cytoplasm | - | - | -
triglyceride (1-18:0, 2-18:1, 3-16:0) [endoplasmic reticulum membrane] SLIME rxn | triglyceride (1-18:0, 2-18:1, 3-16:0) => 0.861427 triglyceride backbone + 0.256429 C16:0 chain + 0.284483 C18:0 chain + 0.282467 C18:1 chain | cytoplasm | - | - | -
triglyceride (1-18:1, 2-16:1, 3-16:0) [endoplasmic reticulum membrane] SLIME rxn | triglyceride (1-18:1, 2-16:1, 3-16:0) => 0.831358 triglyceride backbone + 0.256429 C16:0 chain + 0.254413 C16:1 chain + 0.282467 C18:1 chain | cytoplasm | - | - | -
triglyceride (1-18:1, 2-18:1, 3-16:0) [endoplasmic reticulum membrane] SLIME rxn | triglyceride (1-18:1, 2-18:1, 3-16:0) => 0.859411 triglyceride backbone + 0.256429 C16:0 chain + 0.564934 C18:1 chain | cytoplasm | - | - | -
triglyceride (1-16:0, 2-16:1, 3-16:1) [endoplasmic reticulum membrane] SLIME rxn | triglyceride (1-16:0, 2-16:1, 3-16:1) => 0.803304 triglyceride backbone + 0.256429 C16:0 chain + 0.508826 C16:1 chain | cytoplasm | - | - | -
triglyceride (1-16:0, 2-18:1, 3-16:1) [endoplasmic reticulum membrane] SLIME rxn | triglyceride (1-16:0, 2-18:1, 3-16:1) => 0.831358 triglyceride backbone + 0.256429 C16:0 chain + 0.254413 C16:1 chain + 0.282467 C18:1 chain | cytoplasm | - | - | -
triglyceride (1-16:1, 2-16:1, 3-16:1) [endoplasmic reticulum membrane] SLIME rxn | triglyceride (1-16:1, 2-16:1, 3-16:1) => 0.801288 triglyceride backbone + 0.763239 C16:1 chain | cytoplasm | - | - | -
triglyceride (1-16:1, 2-18:1, 3-16:1) [endoplasmic reticulum membrane] SLIME rxn | triglyceride (1-16:1, 2-18:1, 3-16:1) => 0.829342 triglyceride backbone + 0.508826 C16:1 chain + 0.282467 C18:1 chain | cytoplasm | - | - | -
triglyceride (1-18:0, 2-16:1, 3-16:1) [endoplasmic reticulum membrane] SLIME rxn | triglyceride (1-18:0, 2-16:1, 3-16:1) => 0.831358 triglyceride backbone + 0.508826 C16:1 chain + 0.284483 C18:0 chain | cytoplasm | - | - | -
triglyceride (1-18:0, 2-18:1, 3-16:1) [endoplasmic reticulum membrane] SLIME rxn | triglyceride (1-18:0, 2-18:1, 3-16:1) => 0.859411 triglyceride backbone + 0.254413 C16:1 chain + 0.284483 C18:0 chain + 0.282467 C18:1 chain | cytoplasm | - | - | -
triglyceride (1-18:1, 2-16:1, 3-16:1) [endoplasmic reticulum membrane] SLIME rxn | triglyceride (1-18:1, 2-16:1, 3-16:1) => 0.829342 triglyceride backbone + 0.508826 C16:1 chain + 0.282467 C18:1 chain | cytoplasm | - | - | -
triglyceride (1-18:1, 2-18:1, 3-16:1) [endoplasmic reticulum membrane] SLIME rxn | triglyceride (1-18:1, 2-18:1, 3-16:1) => 0.857395 triglyceride backbone + 0.254413 C16:1 chain + 0.564934 C18:1 chain | cytoplasm | - | - | -
triglyceride (1-16:0, 2-16:1, 3-18:0) [endoplasmic reticulum membrane] SLIME rxn | triglyceride (1-16:0, 2-16:1, 3-18:0) => 0.833373 triglyceride backbone + 0.256429 C16:0 chain + 0.254413 C16:1 chain + 0.284483 C18:0 chain | cytoplasm | - | - | -
triglyceride (1-16:0, 2-18:1, 3-18:0) [endoplasmic reticulum membrane] SLIME rxn | triglyceride (1-16:0, 2-18:1, 3-18:0) => 0.861427 triglyceride backbone + 0.256429 C16:0 chain + 0.284483 C18:0 chain + 0.282467 C18:1 chain | cytoplasm | - | - | -
triglyceride (1-16:1, 2-16:1, 3-18:0) [endoplasmic reticulum membrane] SLIME rxn | triglyceride (1-16:1, 2-16:1, 3-18:0) => 0.831358 triglyceride backbone + 0.508826 C16:1 chain + 0.284483 C18:0 chain | cytoplasm | - | - | -
triglyceride (1-16:1, 2-18:1, 3-18:0) [endoplasmic reticulum membrane] SLIME rxn | triglyceride (1-16:1, 2-18:1, 3-18:0) => 0.859411 triglyceride backbone + 0.254413 C16:1 chain + 0.284483 C18:0 chain + 0.282467 C18:1 chain | cytoplasm | - | - | -
triglyceride (1-18:0, 2-16:1, 3-18:0) [endoplasmic reticulum membrane] SLIME rxn | triglyceride (1-18:0, 2-16:1, 3-18:0) => 0.861427 triglyceride backbone + 0.254413 C16:1 chain + 0.568965 C18:0 chain | cytoplasm | - | - | -
triglyceride (1-18:0, 2-18:1, 3-18:0) [endoplasmic reticulum membrane] SLIME rxn | triglyceride (1-18:0, 2-18:1, 3-18:0) => 0.889481 triglyceride backbone + 0.568965 C18:0 chain + 0.282467 C18:1 chain | cytoplasm | - | - | -
triglyceride (1-18:1, 2-16:1, 3-18:0) [endoplasmic reticulum membrane] SLIME rxn | triglyceride (1-18:1, 2-16:1, 3-18:0) => 0.859411 triglyceride backbone + 0.254413 C16:1 chain + 0.284483 C18:0 chain + 0.282467 C18:1 chain | cytoplasm | - | - | -

Subsystem: SLIME reaction